bsubtilis (hollowjellyfish0405/GEM-Analysis-gapseq-AlphaGEM-Zebrafish): (4Z,7Z,10Z,13Z,16Z)-docosapentaenoate biosynthesis (6-desaturase)
Organism: an organism or community that the file does not name
41 reactions and 6 genes.

1. Succinyl-CoA:acetyl-CoA C-acyltransferase (rxn00598_c0), EC 2.3.1.9, 2.3.1.16
   CoA + 3-Oxoadipyl-CoA -> Acetyl-CoA + Succinyl-CoA  (cytosol)
   Genes: (sp_O32177_O32177 and sp_P45855_P45855) or sp_O07618_O07618

2. acetyl-CoA:propanoyl-CoA 2-C-acetyltransferase (rxn00676_c0), EC 2.3.1.9, 2.3.1.16
   Acetyl-CoA + Propionyl-CoA <-> CoA + 2-Methylacetoacetyl-CoA  (cytosol)
   Genes: (sp_O32177_O32177 and sp_P45855_P45855) or sp_O07618_O07618

3. butanoyl-CoA:acetyl-CoA C-butanoyltransferase (rxn00874_c0), EC 2.3.1.9, 2.3.1.16
   Acetyl-CoA + Butyryl-CoA <-> CoA + 3-Oxohexanoyl-CoA  (cytosol)
   Genes: (sp_O32177_O32177 and sp_P45855_P45855) or sp_O07618_O07618

4. Octanoyl-CoA:acetyl-CoA C-acyltransferase (rxn02680_c0), EC 2.3.1.9, 2.3.1.16
   Acetyl-CoA + Octanoyl-CoA <-> CoA + 3-Oxodecanoyl-CoA  (cytosol)
   Genes: (sp_O32177_O32177 and sp_P45855_P45855) or sp_O07618_O07618

5. myristoyl-CoA:acetylCoA C-myristoyltransferase (rxn02804_c0), EC 2.3.1.9, 2.3.1.16
   Acetyl-CoA + Myristoyl-CoA <-> CoA + 3-Oxopalmitoyl-CoA  (cytosol)
   Genes: (sp_O32177_O32177 and sp_P45855_P45855) or sp_O07618_O07618

6. Decanoyl-CoA:acetyl-CoA C-acyltransferase (rxn03243_c0), EC 2.3.1.9, 2.3.1.16
   Acetyl-CoA + Decanoyl-CoA <-> CoA + 3-Oxododecanoyl-CoA  (cytosol)
   Genes: (sp_O32177_O32177 and sp_P45855_P45855) or sp_O07618_O07618

7. Hexanoyl-CoA:acetyl-CoA C-acyltransferase (rxn03248_c0), EC 2.3.1.9, 2.3.1.16
   Acetyl-CoA + Hexanoyl-CoA <-> CoA + 3-Oxooctanoyl-CoA  (cytosol)
   Genes: (sp_O32177_O32177 and sp_P45855_P45855) or sp_O07618_O07618

8. rxn03796 (rxn03796_c0), EC 2.3.1.9, 2.3.1.16
   CoA + Benzoyl acetyl-CoA <-> H+ + Acetyl-CoA + Benzoyl-CoA  (cytosol)
   Genes: (sp_O32177_O32177 and sp_P45855_P45855) or sp_O07618_O07618

9. Acyl-CoA:acetyl-CoA C-acyltransferase (rxn05831_c0), EC 2.3.1.9, 2.3.1.16
   Acetyl-CoA + Acyl-CoA <-> CoA + 3-Oxoacyl-CoA  (cytosol)
   Genes: (sp_O32177_O32177 and sp_P45855_P45855) or sp_O07618_O07618

10. Lauroyl-CoA:acetyl-CoA C-acyltransferase (rxn06510_c0), EC 2.3.1.9, 2.3.1.16
   Acetyl-CoA + Lauroyl-CoA <-> CoA + 3-Oxotetradecanoyl-CoA  (cytosol)
   Genes: (sp_O32177_O32177 and sp_P45855_P45855) or sp_O07618_O07618

11. rxn07681 (rxn07681_c0), EC 2.3.1.9, 2.3.1.16
   Acetyl-CoA + OPC6-CoA <-> CoA + 3-Oxo-OPC8-CoA  (cytosol)
   Genes: (sp_O32177_O32177 and sp_P45855_P45855) or sp_O07618_O07618

12. rxn07685 (rxn07685_c0), EC 2.3.1.9, 2.3.1.16
   Acetyl-CoA + OPC4-CoA <-> CoA + 3-Oxo-OPC6-CoA  (cytosol)
   Genes: (sp_O32177_O32177 and sp_P45855_P45855) or sp_O07618_O07618

13. rxn07689 (rxn07689_c0), EC 2.3.1.9, 2.3.1.16
   Acetyl-CoA + (+)-7-Isojasmonic acid CoA <-> CoA + 3-Oxo-OPC4-CoA  (cytosol)
   Genes: (sp_O32177_O32177 and sp_P45855_P45855) or sp_O07618_O07618

14. rxn07727 (rxn07727_c0), EC 2.3.1.9, 2.3.1.16
   Acetyl-CoA + (4Z,7Z,10Z,13Z,16Z,19Z)-Docosahexaenoyl-CoA <-> CoA + (6Z,9Z,12Z,15Z,18Z,21Z)-3-Oxotetracosahexa-6,9,12,15,18,21-enoyl-CoA  (cytosol)
   Genes: (sp_O32177_O32177 and sp_P45855_P45855) or sp_O07618_O07618

15. rxn07743 (rxn07743_c0), EC 2.3.1.9, 2.3.1.16
   Acetyl-CoA + (4Z,7Z,10Z,13Z,16Z)-Docosapentaenoyl-CoA <-> CoA + (6Z,9Z,12Z,15Z,18Z)-3-Oxotetracosapenta-6,9,12,15,18-enoyl-CoA  (cytosol)
   Genes: (sp_O32177_O32177 and sp_P45855_P45855) or sp_O07618_O07618

16. 7-methyl-3-oxo-6-octenoyl-CoA:acetyl-CoA C-acyltransferase (rxn07880_c0), EC 2.3.1.9, 2.3.1.16
   CoA + 7-Methyl-3-oxo-6-octenoyl-CoA <-> Acetyl-CoA + 5-Methylhex-4-enoyl-CoA  (cytosol)
   Genes: (sp_O32177_O32177 and sp_P45855_P45855) or sp_O07618_O07618

17. 3-methylcrotonyl-CoA:acetyl-CoA C-acyltransferase (rxn07884_c0), EC 2.3.1.9, 2.3.1.16
   CoA + 5-Methyl-3-oxo-4-hexenoyl-CoA <-> H+ + Acetyl-CoA + Dimethylacryloyl-CoA  (cytosol)
   Genes: (sp_O32177_O32177 and sp_P45855_P45855) or sp_O07618_O07618

18. 3-Hydroxyisopentyl-CoA hydro-lyase (rxn02888_c0), EC 4.2.1.17
   3-Hydroxyisovaleryl-CoA <-> H2O + H+ + Dimethylacryloyl-CoA  (cytosol)
   Genes: sp_P94549_P94549

19. 3-Hydroxypropionyl-CoA hydro-lyase (rxn02181_c0), EC 4.2.1.17
   3-Hydroxypropanoyl-CoA <-> H2O + Acrylyl-CoA  (cytosol)
   Genes: sp_P94549_P94549 or sp_O34893_O34893

20. (S)-3-Hydroxydodecanoyl-CoA hydro-lyase (rxn02911_c0), EC 4.2.1.74
   (S)-3-Hydroxydodecanoyl-CoA <-> H2O + (2E)-Dodecenoyl-CoA  (cytosol)
   Genes: sp_O07533_O07533 or sp_P94549_P94549 or sp_O34893_O34893

21. (2S,3S)-3-Hydroxy-2-methylbutanoyl-CoA hydro-liase (rxn02934_c0), EC 4.2.1.17
   2-methyl-3-hydroxy-butyryl-CoA <-> H2O + Tiglyl-CoA  (cytosol)
   Genes: sp_P94549_P94549

22. Enoyl-CoA-hydratase-1 (rxn13450_c0), EC 4.2.1.17
   H2O + H+ + Tiglyl-CoA <-> 3-Hydroxy-2-methyl-butyryl-CoA  (cytosol)
   Genes: sp_P94549_P94549

23. (S)-3-Hydroxyisobutyryl-CoA hydro-lyase (rxn02949_c0), EC 4.2.1.17
   H2O + Methacrylyl-CoA <-> (S)-3-Hydroxyisobutyryl-CoA  (cytosol)
   Genes: sp_P94549_P94549

24. (S)-3-Hydroxyhexadecanoyl-CoA hydro-lyase (rxn03240_c0), EC 4.2.1.74
   (S)-3-Hydroxyhexadecanoyl-CoA <-> H2O + (2E)-Hexadecenoyl-CoA  (cytosol)
   Genes: sp_O07533_O07533 or sp_P94549_P94549 or sp_O34893_O34893

25. (S)-3-Hydroxytetradecanoyl-CoA hydro-lyase (rxn03241_c0), EC 4.2.1.74
   (S)-3-Hydroxytetradecanoyl-CoA <-> H2O + (2E)-Tetradecenoyl-CoA  (cytosol)
   Genes: sp_O07533_O07533 or sp_P94549_P94549 or sp_O34893_O34893

26. (S)-Hydroxydecanoyl-CoA hydro-lyase (rxn03245_c0), EC 4.2.1.74
   (S)-Hydroxydecanoyl-CoA <-> H2O + (2E)-Decenoyl-CoA  (cytosol)
   Genes: sp_O07533_O07533 or sp_P94549_P94549 or sp_O34893_O34893

27. (S)-Hydroxyoctanoyl-CoA hydro-lyase (rxn03247_c0), EC 4.2.1.74
   (S)-Hydroxyoctanoyl-CoA <-> H2O + (2E)-Octenoyl-CoA  (cytosol)
   Genes: sp_O07533_O07533 or sp_P94549_P94549 or sp_O34893_O34893

28. (S)-Hydroxyhexanoyl-CoA hydro-lyase (rxn03250_c0), EC 4.2.1.74
   (S)-Hydroxyhexanoyl-CoA <-> H2O + (2E)-Hexenoyl-CoA  (cytosol)
   Genes: sp_O07533_O07533 or sp_P94549_P94549 or sp_O34893_O34893

29. acetyl-CoA C-acyltransferase, putative / 3-ketoacyl-CoA thiolase, putative (rxn03288_c0), EC 2.3.1.9, 2.3.1.16
   CoA + 3alpha,7alpha-Dihydroxy-5beta-24-oxocholestanoyl-CoA -> Propionyl-CoA + Chenodeoxyglycocholoyl-CoA  (cytosol)
   Genes: (sp_O32177_O32177 and sp_P45855_P45855) or sp_O07618_O07618

30. cis-2-Methyl-5-isopropylhexa-2,5-dienoyl-CoA hydro-lyase (rxn04274_c0), EC 4.2.1.17
   H2O + cis-2-Methyl-5-isopropylhexa-2,5-dienoyl-CoA <-> 3-Hydroxy-2,6-dimethyl-5-methylene-heptanoyl-CoA  (cytosol)
   Genes: sp_P94549_P94549

31. trans-2-Methyl-5-isopropylhexa-2,5-dienoyl-CoA hydro-lyase (rxn04275_c0), EC 4.2.1.17
   H2O + trans-2-Methyl-5-isopropylhexa-2,5-dienoyl-CoA <-> 3-Hydroxy-2,6-dimethyl-5-methylene-heptanoyl-CoA  (cytosol)
   Genes: sp_P94549_P94549

32. (3S)-3-hydroxyacyl-CoA hydro-lyase (rxn04751_c0), EC 4.2.1.17
   H2O + 5-Carboxy-2-pentenoyl-CoA <-> H+ + (3S)-3-Hydroxyadipyl-CoA  (cytosol)
   Genes: sp_P94549_P94549

33. (3S)-3-Hydroxyacyl-CoA hydro-lyase (rxn06216_c0), EC 4.2.1.74
   (S)-3-Hydroxyacyl-CoA <-> H2O + trans-2-Enoyl-CoA  (cytosol)
   Genes: sp_O07533_O07533 or sp_P94549_P94549 or sp_O34893_O34893

34. (3R)-3-Hydroxyacyl-CoA hydro-lyase (rxn06347_c0), EC 4.2.1.17
   (R)-3-Hydroxyacyl-CoA <-> H2O + cis-2,3-Dehydroacyl-CoA  (cytosol)
   Genes: sp_P94549_P94549

35. rxn07679 (rxn07679_c0), EC 4.2.1.74
   3-Hydroxy-OPC8-CoA <-> H2O + trans-2-Enoyl-OPC8-CoA  (cytosol)
   Genes: sp_O07533_O07533 or sp_P94549_P94549 or sp_O34893_O34893

36. rxn07683 (rxn07683_c0), EC 4.2.1.74
   3-Hydroxy-OPC6-CoA <-> H2O + trans-2-Enoyl-OPC6-CoA  (cytosol)
   Genes: sp_O07533_O07533 or sp_P94549_P94549 or sp_O34893_O34893

37. rxn07687 (rxn07687_c0), EC 4.2.1.74
   3-Hydroxy-OPC4-CoA <-> H2O + trans-2-Enoyl-OPC4-CoA  (cytosol)
   Genes: sp_O07533_O07533 or sp_P94549_P94549 or sp_O34893_O34893

38. 3-hydroxy-5-methylhex-4-enoyl-CoA hydro-lyase (rxn07882_c0), EC 4.2.1.17
   H2O + (2E)-5-Methylhexa-2,4-dienoyl-CoA <-> 3-Hydroxy-5-methylhex-4-enoyl-CoA  (cytosol)
   Genes: sp_P94549_P94549

39. 3-hydroxyacyl-CoA dehydratase (3-hydroxyoctadecanoyl-CoA) (rxn08413_c0), EC 4.2.1.17
   (S)-3-Hydroxyoctadecanoyl-CoA <-> H2O + (2E)-Octadecenoyl-CoA  (cytosol)
   Genes: sp_P94549_P94549

40. 3-ketoacyl-CoA thiolase (rxn08767_c0), EC 2.3.1.9, 2.3.1.16
   CoA + 3-Oxostearoyl-CoA -> H+ + Acetyl-CoA + Palmitoyl-CoA  (cytosol)
   Genes: (sp_O32177_O32177 and sp_P45855_P45855) or sp_O07618_O07618

41. Enoyl-CoA hydratase (rxn11152_c0), EC 4.2.1.17
   H2O + H+ + Methacrylyl-CoA <-> 3-Hydroxyisobutyryl-CoA  (cytosol)
   Genes: sp_P94549_P94549

Genes: sp_O32177_O32177, sp_P45855_P45855, sp_O07618_O07618, sp_P94549_P94549, sp_O34893_O34893, sp_O07533_O07533